# Cardiolipin Biosynthesis CL(i-12:0/a-13:0/i-15:0/16:0) (SMP0350687)

Organism: Homo sapiens
Category: Metabolite Pathway / Metabolic

## Summary
Cardiolipin (CL) is an important component of the inner mitochondrial membrane where it constitutes about 20% of the total lipid composition. It is essential for the optimal function of numerous enzymes that are involved in mitochondrial energy metabolism (Wikipedia). Cardiolipin biosynthesis occurs mainly in the mitochondria, but there also exists an alternative synthesis route for CDP-diacylglycerol that takes place in the endoplasmic reticulum. This second route may supplement this pathway. All membrane-localized enzymes are coloured dark green in the image. First, dihydroxyacetone phosphate (or glycerone phosphate) from glycolysis is used by the cytosolic enzyme glycerol-3-phosphate dehydrogenase [NAD(+)] to synthesize sn-glycerol 3-phosphate. Second, the mitochondrial outer membrane enzyme glycerol-3-phosphate acyltransferase esterifies an acyl-group to the sn-1 position of sn-glycerol 3-phosphate to form 1-acyl-sn-glycerol 3-phosphate (lysophosphatidic acid or LPA). Third, the enzyme 1-acyl-sn-glycerol-3-phosphate acyltransferase converts LPA into phosphatidic acid (PA or 1,2-diacyl-sn-glycerol 3-phosphate) by esterifying an acyl-group to the sn-2 position of the glycerol backbone. PA is then transferred to the inner mitochondrial membrane to continue cardiolipin synthesis. Fourth, magnesium-dependent phosphatidate cytidylyltransferase catalyzes the conversion of PA into CDP-diacylglycerol. Fifth, CDP-diacylglycerol--glycerol-3-phosphate 3-phosphatidyltransferase synthesizes phosphatidylglycerophosphate (PGP). Sixth, phosphatidylglycerophosphatase and protein-tyrosine phosphatase dephosphorylates PGP to form phosphatidylglycerol (PG). Last, cardiolipin synthase catalyzes the synthesis of cardiolipin by transferring a phosphatidyl group from a second CDP-diacylglycerol to PG. It requires a divalent metal cation cofactor.

## Proteins
Glycerol-3-phosphate dehydrogenase [NAD(+)], cytoplasmic (GPD1, P21695); 1-Acyl-sn-glycerol-3-phosphate acyltransferase epsilon (AGPAT5, Q9NUQ2); Phosphatidate cytidylyltransferase 2 (CDS2, O95674); CDP-diacylglycerol--glycerol-3-phosphate 3-phosphatidyltransferase, mitochondrial (PGS1, Q32NB8); Phosphatidylglycerophosphatase and protein-tyrosine phosphatase 1 (PTPMT1, Q8WUK0); Cardiolipin synthase (CRLS1, Q9UJA2); Glycerol-3-phosphate acyltransferase

## Genes in the diagram
GPAM

## Metabolites
Anteisotridecanoyl-CoA; CDP-DG(i-12:0/a-13:0); Coenzyme A; Cytidine monophosphate; Cytidine triphosphate; Dihydroxyacetone phosphate; Glycerol 3-phosphate; Hydrogen Ion; Isododecanoyl-CoA; LysoPA(i-12:0/0:0); NAD; NADH; PA(i-12:0/a-13:0); PG(16:0/16:0); PGP(i-12:0/a-13:0); Phosphate; Pyrophosphate; Water

## Reactions among these elements
1. Dihydroxyacetone phosphate + NADH => Glycerol 3-phosphate + NAD; catalysed by Glycerol-3-phosphate dehydrogenase [NAD(+)], cytoplasmic (GPD1)
2. Isododecanoyl-CoA + Glycerol 3-phosphate => Coenzyme A + LysoPA(i-12:0/0:0); catalysed by Glycerol-3-phosphate acyltransferase (GPAM)
3. LysoPA(i-12:0/0:0) + Anteisotridecanoyl-CoA => PA(i-12:0/a-13:0) + Coenzyme A; catalysed by 1-Acyl-sn-glycerol-3-phosphate acyltransferase epsilon (AGPAT5)
4. Cytidine triphosphate + PA(i-12:0/a-13:0) => Pyrophosphate + CDP-DG(i-12:0/a-13:0); catalysed by Phosphatidate cytidylyltransferase 2 (CDS2)
5. CDP-DG(i-12:0/a-13:0) + Glycerol 3-phosphate => PGP(i-12:0/a-13:0) + Cytidine monophosphate; catalysed by CDP-diacylglycerol--glycerol-3-phosphate 3-phosphatidyltransferase, mitochondrial (PGS1)

## References
PMID 16678169, PMID 21173190, PMID 22409430, PMID 18238778, PMID 24549054, PMID 7772607, PMID 14702039, PMID 17974005